One subsystem of Model Exported from COBRA Toolbox (hongzhonglu/yeast_GEM_multi_omics_analysis), a genome-scale metabolic model of Saccharomyces cerevisiae S288C: 52 reactions and 34 genes.

1. adenosine monophosphate deaminase
   AMP + H+ + H2O => ammonium + IMP  (cytoplasm)
   Genes: AMD1

2. 5'-nucleotidase (IMP)
   H2O + IMP => inosine + phosphate  (cytoplasm)
   Genes: ISN1

3. insosine kinase
   ATP + inosine => ADP + H+ + IMP  (cytoplasm)

4. adenylosuccinate synthase
   GTP + IMP + L-aspartate => adenylo-succinate + GDP + 2 H+ + phosphate  (cytoplasm)
   Genes: ADE12

5. adenylosuccinate lyase
   adenylo-succinate <=> AMP + fumarate  (cytoplasm)
   Genes: ADE13

6. IMP dehydrogenase
   H2O + IMP + NAD => H+ + NADH + xanthosine-5-phosphate  (cytoplasm)
   Genes: IMD2 or IMD3 or IMD4

7. GMP synthase
   ATP + H2O + L-glutamine + xanthosine-5-phosphate => AMP + diphosphate + GMP + 2 H+ + L-glutamate  (cytoplasm)
   Genes: GUA1

8. guanylate kinase
   ATP + GMP => ADP + GDP  (cytoplasm)
   Genes: GUK1

9. 5'-nucleotidase (XMP)
   H2O + xanthosine-5-phosphate => phosphate + xanthosine  (cytoplasm)

10. inosine monophosphate cyclohydrolase
   phosphoribosyl-formamido-carboxamide <=> H2O + IMP  (cytoplasm)
   Genes: ADE16 or ADE17

11. adenylate kinase
   AMP + ATP => 2 ADP  (cytoplasm)
   Genes: FAP7 or ADK1

12. ATP adenylyltransferase
   ADP + ATP + H+ => P(1),P(4)-bis(5'-adenosyl) tetraphosphate + phosphate  (cytoplasm)
   Genes: APA2

13. nucleoside diphosphatase
   ADP + H2O => AMP + H+ + phosphate  (cytoplasm)
   Genes: YND1

14. nucleoside diphosphatase
   GDP + H2O => GMP + H+ + phosphate  (cytoplasm)
   Genes: YND1

15. nucleoside diphosphate kinase
   ATP + GDP => ADP + GTP  (cytoplasm)
   Genes: YNK1

16. nucleoside triphosphatase
   GTP + H2O => GDP + H+ + phosphate  (cytoplasm)
   Genes: FUN12 or DNM1 or YND1

17. phosphoribosylpyrophosphate amidotransferase
   H2O + L-glutamine + PRPP => 5-phosphoribosylamine + diphosphate + L-glutamate  (cytoplasm)
   Genes: ADE4

18. phosphoribosylglycinamidine synthetase
   5-phosphoribosylamine + ATP + L-glycine => 5-phospho-ribosyl-glycineamide + ADP + H+ + phosphate  (cytoplasm)
   Genes: ADE57

19. glycinamide ribotide transformylase
   10-formyl-THF + 5-phospho-ribosyl-glycineamide => 5'-phosphoribosyl-N-formylglycineamide + H+ + THF  (cytoplasm)
   Genes: ADE8

20. 5'-phosphoribosylformyl glycinamidine synthetase
   5'-phosphoribosyl-N-formylglycineamide + ATP + H2O + L-glutamine => 5'-phosphoribosyl-N-formylglycineamidine + ADP + H+ + L-glutamate + phosphate  (cytoplasm)
   Genes: ADE6

21. phopshoribosylaminoimidazole synthetase
   5'-phosphoribosyl-N-formylglycineamidine + ATP => 5'-phosphoribosyl-5-aminoimidazole + ADP + H+ + phosphate  (cytoplasm)
   Genes: ADE57
   Note: MetaNetX ID curated (PR #220) | alternative MetaNetX ID MNXR108734 (PR #220) | model.S(601,678) curated (PR #222)

22. phosphoribosylaminoimidazole-carboxylase
   5'-phosphoribosyl-5-aminoimidazole + CO2 => H+ + phosphoribosyl-carboxy-aminoimidazole  (cytoplasm)
   Genes: ADE2
   Note: alternative MetaNetX ID MNXR136160 (PR #220) | KEGG ID curated (PR #220) | alternative KEGG ID "R07404, R7405" (PR #220) | model.S(288,700) curated (PR #222) | model.S(324,700) curated (PR #222) | model.S(610,700) curated (PR #222) | model.S(1035,700) curated (PR #222)

23. phosphoribosyl amino imidazolesuccinocarbozamide synthetase
   ATP + L-aspartate + phosphoribosyl-carboxy-aminoimidazole => 5'-phosphoribosyl-4-(N-succinocarboxamide)-5-aminoimidazole + ADP + 2 H+ + phosphate  (cytoplasm)
   Genes: ADE1
   Note: model.S(601,697) curated (PR #222)

24. adenylosuccinate lyase (AICAR)
   5'-phosphoribosyl-4-(N-succinocarboxamide)-5-aminoimidazole => AICAR + fumarate  (cytoplasm)
   Genes: ADE13

25. phosphoribosylaminoimidazolecarboxamide formyltransferase
   10-formyl-THF + AICAR <=> phosphoribosyl-formamido-carboxamide + THF  (cytoplasm)
   Genes: ADE16 or ADE17

26. ribonucleoside-triphosphate reductase (ATP)
   ATP + H+ + TRX1 => dATP + H2O + TRX1 disulphide  (cytoplasm)
   Genes: TRX2
   Note: alternative MetaNetX ID MNXR137376 (PR #220) | model.S(601,741) curated (PR #222)

27. dATP deamination
   dATP + H+ + H2O => ammonium + dITP  (cytoplasm)

28. ribonucleoside-triphosphate reductase (GTP)
   GTP + H+ + TRX1 => dGTP + H2O + TRX1 disulphide  (cytoplasm)
   Genes: TRX2
   Note: alternative MetaNetX ID MNXR137377 (PR #220) | model.S(601,743) curated (PR #222)

29. nucleoside-triphosphatase (dGTP)
   dGTP + H2O => dGDP + H+ + phosphate  (cytoplasm)

30. deoxyguanylate kinase (dGMP:ATP)
   ATP + dGMP <=> ADP + dGDP  (cytoplasm)
   Genes: GUK1

31. nucleoside-diphosphatase (dGDP)
   dGDP + H2O => dGMP + H+ + phosphate  (cytoplasm)

32. ribonucleotide reductase
   ADP + H+ + TRX1 => dADP + H2O + TRX1 disulphide  (cytoplasm)
   Genes: RNR1 or RNR4 or RNR3 or RNR2
   Note: alternative MetaNetX ID MNXR137337 (PR #220) | model.S(601,745) curated (PR #222)

33. dADP deamination
   dADP + H+ + H2O => ammonium + dIDP  (cytoplasm)

34. deoxyadenylate kinase
   ATP + dAMP <=> ADP + dADP  (cytoplasm)
   Genes: FAP7

35. ribonucleotide reductase
   ADP + H+ + TRX1 => dADP + H2O + TRX1 disulphide  (cytoplasm)
   Genes: RNR1 or RNR4 or RNR3 or RNR2
   Note: alternative MetaNetX ID MNXR137337 (PR #220) | model.S(607,746) curated (PR #222)

36. ribonucleotide reductase
   GDP + H+ + TRX1 => dGDP + H2O + TRX1 disulphide  (cytoplasm)
   Genes: RNR1 or RNR4 or RNR3 or RNR2
   Note: alternative MetaNetX ID MNXR137338 (PR #220) | model.S(601,749) curated (PR #222)

37. ribonucleotide reductase
   GDP + H+ + TRX1 => dGDP + H2O + TRX1 disulphide  (cytoplasm)
   Genes: RNR1 or RNR4 or RNR3 or RNR2
   Note: alternative MetaNetX ID MNXR137338 (PR #220) | model.S(607,750) curated (PR #222)

38. 5'-nucleotidase (AMP)
   AMP + H2O => adenosine + phosphate  (cytoplasm)

39. adenosine kinase
   adenosine + ATP => ADP + AMP + H+  (cytoplasm)
   Genes: ADO1

40. adenosine phosphorylase
   adenosine + phosphate <=> adenine + alpha-D-ribose 1-phosphate(2-)  (cytoplasm)
   Genes: PNP1
   Note: New rxns from databases curation (PR #304)

41. ATP deamination
   ATP + H+ + H2O => ammonium + ITP  (cytoplasm)

42. nucleoside triphosphatase
   H2O + ITP => H+ + IDP + phosphate  (cytoplasm)
   Genes: YND1

43. nucleoside diphosphatase
   H2O + IDP => H+ + IMP + phosphate  (cytoplasm)
   Genes: YND1

44. ADP deamination
   ADP + H+ + H2O => ammonium + IDP  (cytoplasm)

45. ADP-ribose pyrophosphatase (EC 3.6.1.13) (ADP-ribose diphosphatase) (ADP-ribose phosphohydrolase) (Adenosine diphosphoribose pyrophosphatase) (ADPR-PPase)
   H2O + ADP-ribose <=> AMP + 2 H+ + D-ribofuranose 5-phosphate  (cytoplasm)
   Genes: YSA1
   Note: added after new annotation (PR #142)

46. Polyphosphate phosphohydrolase
   H2O + polyphosphate <=> H+ + 2 phosphate  (cytoplasm)
   Genes: PPX1 or PPN1
   Note: added after new annotation (PR #142)

47. alkaline phosphatase
   H2O + guanosine 2'-monophosphate => guanosine + phosphate  (cytoplasm)

48. guanosine kinase
   ATP + guanosine => ADP + GMP + H+  (cytoplasm)

49. Guanosine 3'-phosphate phosphohydrolase
   H2O + 3'-GMP => guanosine + phosphate  (cytoplasm)

50. adenosine 3'-phosphate phosphohydrolase
   H2O + 3'-AMP => adenosine + phosphate  (cytoplasm)

51. Triphosphate phosphohydrolase
   H2O + triphosphate => diphosphate + phosphate  (cytoplasm)
   Genes: PPX1 or PPN1

52. alkaline phosphatase
   adenosine 2'-phosphate + H2O => adenosine + phosphate  (cytoplasm)

Subsystem: Purine metabolism